# Cardiolipin Biosynthesis CL(i-13:0/18:0/18:2(9Z,11Z)/24:0) (PW241805)

Organism: Homo sapiens
Category: Metabolic

## Summary
Cardiolipin (CL) is an important component of the inner mitochondrial membrane where it constitutes about 20% of the total lipid composition. It is essential for the optimal function of numerous enzymes that are involved in mitochondrial energy metabolism (Wikipedia). Cardiolipin biosynthesis occurs mainly in the mitochondria, but there also exists an alternative synthesis route for CDP-diacylglycerol that takes place in the endoplasmic reticulum. This second route may supplement this pathway. All membrane-localized enzymes are coloured dark green in the image. First, dihydroxyacetone phosphate (or glycerone phosphate) from glycolysis is used by the cytosolic enzyme glycerol-3-phosphate dehydrogenase [NAD(+)] to synthesize sn-glycerol 3-phosphate. Second, the mitochondrial outer membrane enzyme glycerol-3-phosphate acyltransferase esterifies an acyl-group to the sn-1 position of sn-glycerol 3-phosphate to form 1-acyl-sn-glycerol 3-phosphate (lysophosphatidic acid or LPA). Third, the enzyme 1-acyl-sn-glycerol-3-phosphate acyltransferase converts LPA into phosphatidic acid (PA or 1,2-diacyl-sn-glycerol 3-phosphate) by esterifying an acyl-group to the sn-2 position of the glycerol backbone. PA is then transferred to the inner mitochondrial membrane to continue cardiolipin synthesis. Fourth, magnesium-dependent phosphatidate cytidylyltransferase catalyzes the conversion of PA into CDP-diacylglycerol. Fifth, CDP-diacylglycerol--glycerol-3-phosphate 3-phosphatidyltransferase synthesizes phosphatidylglycerophosphate (PGP). Sixth, phosphatidylglycerophosphatase and protein-tyrosine phosphatase dephosphorylates PGP to form phosphatidylglycerol (PG). Last, cardiolipin synthase catalyzes the synthesis of cardiolipin by transferring a phosphatidyl group from a second CDP-diacylglycerol to PG. It requires a divalent metal cation cofactor.

## Reactions among these elements
1. Dihydroxyacetone phosphate + NADH => Glycerol 3-phosphate + NAD; catalyst: Glycerol-3-phosphate dehydrogenase [NAD(+)], cytoplasmic (GPD1)
2. Isotridecanoyl-CoA + Glycerol 3-phosphate => Coenzyme A + LysoPA(i-13:0/0:0); catalyst: Glycerol-3-phosphate acyltransferase (GPAM)

## Proteins
Glycerol-3-phosphate dehydrogenase [NAD(+)], cytoplasmic (GPD1, P21695); 1-Acyl-sn-glycerol-3-phosphate acyltransferase epsilon (AGPAT5, Q9NUQ2); Phosphatidate cytidylyltransferase 2 (CDS2, O95674); CDP-diacylglycerol--glycerol-3-phosphate 3-phosphatidyltransferase, mitochondrial (PGS1, Q32NB8); Phosphatidylglycerophosphatase and protein-tyrosine phosphatase 1 (PTPMT1, Q8WUK0); Cardiolipin synthase (CRLS1, Q9UJA2); Glycerol-3-phosphate acyltransferase

## Genes in the diagram
GPAM

## Metabolites
Coenzyme A; Cytidine monophosphate; Cytidine triphosphate; Dihydroxyacetone phosphate; Glycerol 3-phosphate; Hydrogen Ion; Isotridecanoyl-CoA; LysoPA(i-13:0/0:0); NAD; NADH; PG(16:0/16:0); Phosphate; Pyrophosphate; Stearoyl-CoA; Water

## References
PMID 16678169, PMID 21173190, PMID 22409430, PMID 18238778, PMID 16460752